One subsystem of Path2Models BMID000000141760, a genome-scale metabolic model of Escherichia coli (strain ATCC 8739 / DSM 1576 / Crooks): 2 reactions and 3 genes.
The model assigns no subsystems; reactions are grouped by the KEGG pathway of their KEGG reaction, so a group may be only a fragment of its pathway. Arrows are two-way because the pipeline did not curate directions.

- 3-Hydroxy-2,6-dimethyl-5-methylene-heptanoyl-CoA <-> trans-2-Methyl-5-isopropylhexa-2,5-dienoyl-CoA + H2O in the intracellular. trans-2-Methyl-5-isopropylhexa-2,5-dienoyl-CoA hydro-lyase (EC 4.2.1.17), encoded by EcolC_1312 or EcolC_2262 or EcolC_4164.
- 3-Hydroxy-2,6-dimethyl-5-methylene-heptanoyl-CoA <-> cis-2-Methyl-5-isopropylhexa-2,5-dienoyl-CoA + H2O in the intracellular. cis-2-Methyl-5-isopropylhexa-2,5-dienoyl-CoA hydro-lyase (EC 4.2.1.17), encoded by EcolC_1312 or EcolC_2262 or EcolC_4164.

Genes: EcolC_1312, EcolC_2262, EcolC_4164

Subsystem: Limonene and pinene degradation